One subsystem of Planktothrix_agardhii_NIVA-CYA_56_3_net_KBase_model (jackmeersman/ComputationalBiologyResearch), a genome-scale metabolic model of Planktothrix agardhii: 8 reactions and 9 genes.
The model file names no subsystems; reactions are grouped by the subsystem or pathway that their identifiers have in BiGG, VMH, KEGG or MetaCyc, so a group may be only a fragment of its pathway.

1. phosphate oxaloacetate carboxy lyase adding phosphatephosphoenolpyruvate forming, EC 4.1.1.31
   Phosphate + Oxaloacetate + H+ <=> H2O + CO2 + Phosphoenolpyruvate  (cytosol_0)
   Genes: kb|g.215753.CDS.2895

2. (S)-Malate:NADP+ oxidoreductase(oxaloacetate-decarboxylating), EC 1.1.1.40
   NADP + L-Malate => NADPH + CO2 + Pyruvate  (cytosol_0)
   Genes: kb|g.215753.CDS.563

3. Lactate ferricytochrome c 2 oxidoreductase, EC 1.1.2.4
   2 Cytochrome c3+ + D-Lactate <=> Pyruvate + 2 H+ + 2 Cytochrome c2+  (cytosol_0)
   Genes: kb|g.215753.CDS.1233

4. ATP:pyruvate,water phosphotransferase, EC 2.7.9.2
   H2O + ATP + Pyruvate => Phosphate + AMP + Phosphoenolpyruvate + 3 H+  (cytosol_0)
   Genes: kb|g.215753.CDS.2005 or kb|g.215753.CDS.3190 or kb|g.215753.CDS.1059

5. Lactate NAD oxidoreductase, EC 1.1.1.28
   NAD + D-Lactate <=> NADH + Pyruvate + H+  (cytosol_0)
   Genes: ((kb|g.215753.CDS.1233)) or ((kb|g.215753.CDS.1233))

6. S lactate acetaldehyde lyase formate forming, EC 4.1.2.36
   L-Lactate <=> Formate + Acetaldehyde  (cytosol_0)
   Genes: kb|g.215753.CDS.1304

7. S Lactoylglutathione hydrolase, EC 3.1.2.6
   H2O + (R)-S-Lactoylglutathione => GSH + H+ + D-Lactate  (cytosol_0)
   Genes: kb|g.215753.CDS.3796

8. S Lactoylglutathione methylglyoxal lyase isomerizing, EC 4.4.1.5
   (R)-S-Lactoylglutathione <=> GSH + 2-Oxopropanal  (cytosol_0)
   Genes: kb|g.215753.CDS.5120

Subsystem: Pyruvate metabolism